SRR9275332.asm1 (Gibbons-Lab/2021_microbiome_course_data): Carbohydrate Metabolism
Organism: an organism or community that the file does not name
3 reactions and 1 gene.
The model file names no subsystems; reactions are grouped by the subsystem or pathway that their identifiers have in BiGG, VMH, KEGG or MetaCyc, so a group may be only a fragment of its pathway.

1. Alpha-D-Glucose 1-epimerase
   D-Glucose <-> Beta-D-Glucose  (cytosol)

2. ATP D-glucose 6-phosphotransferase
   ATP + Beta-D-Glucose -> ADP + Beta D glucose 6 phosphate + H+  (cytosol)
   Genes: k141_46_43

3. Hexokinase (D-glucose:ATP)
   ATP + D-Glucose -> ADP + D-Glucose 6-phosphate + H+  (cytosol)
   Genes: k141_46_43